Chloroalkane and chloroalkene degradation in Clostridioides difficile 630
Subsystem of 272563.120 (emmamglass/PATHGENN), a genome-scale metabolic model of Clostridioides difficile 630. It holds 7 reactions and 9 genes.
The model file names no subsystems; reactions are grouped by the subsystem or pathway that their identifiers have in BiGG, VMH, KEGG or MetaCyc, so a group may be only a fragment of its pathway.
The model names genes by KEGG entries, such as pdc:CDIF630_03291. These are probably homologs, not this organism's own genes.

reaction | equation | compartment | EC | gene rule | PMID
rxn14089_c: cis-3-Chloro-2-propene-1-ol:NAD+ oxidoreductase | cis-3-Chloro-2-propene-1-ol + NAD ⇌ cis-3-Chloroallyl aldehyde + NADH + H+ | cytosol | 1.1.1.1 | pdc:CDIF630_03291 or pfu:PF0075 or toc:Toce_0214 or cdf:CD630_03340 or pdc:CDIF630_03250 | -
rxn06890_c: rxn06890 | H2O + cis-3-Chloroallyl aldehyde → cis-3-Chloroacrylic acid + 3 H+ | cytosol | 1.2.1.3 | cdf:CD630_22060 | -
rxn06926_c: Reduced Ferredoxin:Acetylene Oxidoreductase (Atp-Hydrolysing) | Ethyne + H2O + ATP + H+ + Reducedferredoxin ⇌ Ethylene + ADP + Phosphate + Oxidizedferredoxin | cytosol | 1.18.6.1 | metf:CFE53_03355 or mzi:HWN40_01995 | -
rxn03790_c: rxn03790 | PCE + H+ ⇌ TCE + Cl- | cytosol | 1.97.1.8 | shal:SHALO_1495 | -
rxn03792_c: rxn03792 | TCE + H+ ⇌ cis-1,2-Dichloroethene + Cl- | cytosol | 1.97.1.8 | shal:SHALO_1495 | -
rxn03791_c: rxn03791 | H+ + TCE ⇌ trans-1,2-Dichloroethene + Cl- | cytosol | 1.97.1.8 | shal:SHALO_1495 | -
rxn03598_c: Chloroacetaldehyde:NAD+ oxidoreductase | 2-Chloroethanal + H2O + NAD ⇌ Chloroacetic acid + NADH + 2 H+ | cytosol | 1.2.1.-, 1.2.1.3 | cdf:CD630_22060 | -

Genes: pdc:CDIF630_03291, pfu:PF0075, toc:Toce_0214, cdf:CD630_03340, pdc:CDIF630_03250, metf:CFE53_03355, mzi:HWN40_01995, shal:SHALO_1495, cdf:CD630_22060